One subsystem of bacIII-FNE-F8 (celawson87/reverseEcology), a genome-scale metabolic model of an organism or community that the file does not name: 10 reactions and 11 genes.
The model file names no subsystems; reactions are grouped by the subsystem or pathway that their identifiers have in BiGG, VMH, KEGG or MetaCyc, so a group may be only a fragment of its pathway.

- ATP + D-Ribose ⇌ ADP + ribose-5-phosphate in the cytosol. ATP:D-ribose 5-phosphotransferase (EC 2.7.1.15), encoded by bacIII-FNE-F8_CDS_8653.
- Glyceraldehyde3-phosphate + Sedoheptulose7-phosphate ⇌ ribose-5-phosphate + D-Xylulose5-phosphate in the cytosol. Sedoheptulose-7-phosphate:D-glyceraldehyde-3-phosphate (EC 2.2.1.1), encoded by bacIII-FNE-F8_CDS_8369 or bacIII-FNE-F8_CDS_8370.
- ATP + ribose-5-phosphate ⇌ AMP + PRPP in the cytosol. ATP:D-ribose-5-phosphate pyrophosphotransferase (EC 2.7.6.1), encoded by bacIII-FNE-F8_CDS_9258.
- ribose-5-phosphate ⇌ D-Ribulose5-phosphate in the cytosol. D-Ribose-5-phosphate ketol-isomerase (EC 5.3.1.6), encoded by bacIII-FNE-F8_CDS_5807.
- D-Ribulose5-phosphate ⇌ D-Xylulose5-phosphate in the cytosol. D-Ribulose-5-phosphate 3-epimerase (EC 5.1.3.1), encoded by bacIII-FNE-F8_CDS_7367.
- ADP + deoxyribose-5-phosphate ⇌ ATP + Thyminose in the cytosol. Deoxyribokinase (EC 2.7.1.15), encoded by bacIII-FNE-F8_CDS_8653.
- ATP + 2-keto-3-deoxygluconate ⇌ ADP + 2-Keto-3-deoxy-6-phosphogluconate in the cytosol. ATP:2-dehydro-3-deoxy-D-gluconate 6-phosphotransferase (EC 2.7.1.178, 2.7.1.45), encoded by bacIII-FNE-F8_CDS_6718.
- 2-Keto-3-deoxy-6-phosphogluconate ⇌ Pyruvate + Glyceraldehyde3-phosphate in the cytosol. 2-dehydro-3-deoxy-D-gluconate-6-phosphate (EC 4.1.2.-, 4.1.2.14), encoded by (bacIII-FNE-F8_CDS_6717 or bacIII-FNE-F8_CDS_9408) and (bacIII-FNE-F8_CDS_6717 or bacIII-FNE-F8_CDS_9408).
- Glyceraldehyde3-phosphate + Sedoheptulose7-phosphate ⇌ D-fructose-6-phosphate + D-Erythrose4-phosphate in the cytosol. Sedoheptulose-7-phosphate:D-glyceraldehyde-3-phosphate (EC 2.2.1.2), encoded by bacIII-FNE-F8_CDS_9094.
- deoxyribose-5-phosphate ⇌ Acetaldehyde + Glyceraldehyde3-phosphate in the cytosol. 2-Deoxy-D-ribose-5-phosphate acetaldehyde-lyase (EC 4.1.2.4), encoded by bacIII-FNE-F8_CDS_7258.

Genes: bacIII-FNE-F8_CDS_8369, bacIII-FNE-F8_CDS_8370, bacIII-FNE-F8_CDS_9094, bacIII-FNE-F8_CDS_7367, bacIII-FNE-F8_CDS_8653, bacIII-FNE-F8_CDS_6717, bacIII-FNE-F8_CDS_9408, bacIII-FNE-F8_CDS_6718, bacIII-FNE-F8_CDS_9258, bacIII-FNE-F8_CDS_5807, bacIII-FNE-F8_CDS_7258

Subsystem: Pentose phosphate pathway